Pathway: Starch and sucrose metabolism - Synechocystis sp. PCC 6803 GT-S
KEGG pathway syy00500
Organism: Synechocystis sp. PCC 6803 GT-S (Prokaryotes > Bacteria > Cyanobacteriota > Synechocystis)
The steps and any description are KEGG's general ones. This genome's genes are matched to them by orthology.
Class: Metabolism > Carbohydrate metabolism

[Glycogen biosynthesis, glucose-1P => glycogen/starch (module M00854, complete in this genome)]
(1) D-Glucose 1-phosphate => UDP-glucose. UTP + D-Glucose 1-phosphate <=> Diphosphate + UDP-glucose (R00289, EC 2.7.7.9). Catalysed by UTP---glucose-1-phosphate uridylyltransferase: sll1558 (SYNGTS_1804).
(2) UDP-glucose => Amylose. Reaction R00292. No gene is listed for this step.
(3) From the substrate of step 1: D-Glucose 1-phosphate => ADP-glucose. ATP + D-Glucose 1-phosphate <=> Diphosphate + ADP-glucose (R00948, EC 2.7.7.27). Catalysed by glucose-1-phosphate adenylyltransferase: agp (SYNGTS_3116).
(4) ADP-glucose => Amylose. ADP-glucose + Amylose <=> ADP + Amylose (R02421, EC 2.4.1.21). Catalysed by starch synthase: glgA (SYNGTS_0047), glgA (SYNGTS_2054).
(5) Amylose <=> Starch (R02110, EC 2.4.1.18). Catalysed by 1,4-alpha-glucan branching enzyme: glgB (SYNGTS_2110); 1,4-alpha-glucan branching enzyme: sll0735 (SYNGTS_3037).

[Glycogen degradation, glycogen => glucose-6P (module M00855, partly present)]
(1) Starch => D-Glucose 1-phosphate. Starch + Orthophosphate <=> Amylose + D-Glucose 1-phosphate (R02111, EC 2.4.1.1). Catalysed by glycogen phosphorylase: glgP (SYNGTS_0977), glgP (SYNGTS_1012); 4-alpha-glucanotransferase: malQ (SYNGTS_0224).
(2) D-Glucose 1-phosphate <=> D-Glucose 6-phosphate (R08639, EC 5.4.2.2). Catalysed by phosphoglucomutase: pgm (SYNGTS_3053).

[Further reactions]
* Starch => Maltodextrin. Starch + n H2O <=> (n+1) Maltodextrin (R11261, EC 3.2.1.68). Catalysed by isoamylase: glgX (SYNGTS_0122), glgX (SYNGTS_1078).
* D-Glucose 1-phosphate => CDP-glucose. CTP + D-Glucose 1-phosphate <=> Diphosphate + CDP-glucose (R00956, EC 2.7.7.33). Catalysed by glucose-1-phosphate cytidylyltransferase: rfbF (SYNGTS_0325).
* D-Glucose => D-Glucose 6-phosphate. ATP + D-Glucose <=> ADP + D-Glucose 6-phosphate (R00299, EC 2.7.1.2). Catalysed by glucokinase: glk (SYNGTS_2649); glucokinase: xylR (SYNGTS_2068).
* D-Glucose 6-phosphate <=> D-Fructose 6-phosphate (R00771, EC 5.3.1.9). Catalysed by glucose-6-phosphate isomerase: pgi (SYNGTS_1593).
* Cellobiose => D-Glucose. Cellobiose + H2O <=> 2 D-Glucose (R00306, EC 3.2.1.21). Catalysed by beta-glucosidase: bgl (SYNGTS_1860).
* Cellulose => Cellodextrin. Cellulose + H2O <=> Cellulose + Cellodextrin (R11307, EC 3.2.1.4). Catalysed by endoglucanase: slr0897 (SYNGTS_2484).
* Cellodextrin => Cellobiose + D-Glucose. Cellodextrin + (n-2) H2O <=> (n-2) D-Glucose + Cellobiose (R02887, EC 3.2.1.21). Catalysed by beta-glucosidase: bgl.
* Cellodextrin <=> Cellobiose (R11308, EC 3.2.1.4). Catalysed by endoglucanase: slr0897.
* Starch <=> Dextrin + Maltose (R02112, EC 3.2.1.133). Catalysed by cyclomaltodextrinase / maltogenic alpha-amylase / neopullulanase: nplT (SYNGTS_1233).
* Maltose => D-Glucose + Amylose. Amylose + n D-Glucose <=> n Maltose (R05196, EC 2.4.1.25). Catalysed by 4-alpha-glucanotransferase: malQ.
* Cyclomaltodextrin => Maltodextrin. Cyclomaltodextrin + H2O <=> Maltodextrin (R03122, EC 3.2.1.54). Catalysed by cyclomaltodextrinase / maltogenic alpha-amylase / neopullulanase: nplT.
* Maltodextrin => Maltose. Maltodextrin + H2O <=> Maltose (R11262, EC 3.2.1.133). Catalysed by cyclomaltodextrinase / maltogenic alpha-amylase / neopullulanase: nplT.
* UDP-glucose => Sucrose 6'-phosphate. UDP-glucose + D-Fructose 6-phosphate <=> UDP + Sucrose 6'-phosphate (R00766, EC 2.4.1.14). Catalysed by sucrose-phosphate synthase: sps (SYNGTS_2819).
* Sucrose 6'-phosphate => Sucrose. Sucrose 6'-phosphate + H2O <=> Sucrose + Orthophosphate (R00805, EC 3.1.3.24). Catalysed by sucrose-6-phosphatase: slr0953 (SYNGTS_1845).
* D-Fructose => D-Fructose 6-phosphate. ATP + D-Fructose <=> ADP + D-Fructose 6-phosphate (R00760, EC 2.7.1.4). Catalysed by fructokinase: cscK (SYNGTS_0987).
* beta-D-Glucoside => D-Glucose. beta-D-Glucoside + H2O <=> D-Glucose + ROH (R03527, EC 3.2.1.21). Catalysed by beta-glucosidase: bgl.

[Modules complete in this genome]
* Glycogen biosynthesis, glucose-1P => glycogen/starch (M00854)
